One subsystem of AGORA2 Escherichia coli O104 H4 str 11 4623, a genome-scale metabolic model of Escherichia coli O104 H4 str 11 4623, version 2.01: 8 reactions and 19 genes.

- 4-Aminobutanal + Water + Nicotinamide adenine dinucleotide → 4-Aminobutanoate + 2 proton + Nicotinamide adenine dinucleotide - reduced in the cytosol. Aminobutyraldehyde Dehydrogenase (EC 1.2.1.-, 1.2.1.19, 1.2.1.3), encoded by (WP_000153502.1 or WP_001075711.1 or WP_000115944.1 or WP_000183978.1) or EUJG_RS22580 or (EUJG_RS11555 or WP_001289162.1 or WP_000799956.1) or EUJG_RS22705.
- 4-Aminobutanal + Water + Nicotinamide adenine dinucleotide phosphate ⇌ 4-Aminobutanoate + 2 proton + Nicotinamide adenine dinucleotide phosphate - reduced in the cytosol. 4-Aminobutyraldehyde:nad[c]+ oxidoreductase (EC 1.2.1.3), encoded by WP_000153502.1 or WP_001075711.1 or WP_000183978.1 or WP_000115944.1.
- L-aspartate + proton → beta-alanine + Carbon dioxide in the cytosol. Aspartate 1-Decarboxylase (EC 4.1.1.11, 4.1.1.15), encoded by 1068616.3.4195.peg.
- Anserine + Water ⇌ 3-Methylhistidine + beta-alanine in the cytosol. beta-Alanyl-N(pai)-methyl-L-histidine hydrolase, encoded by WP_000444561.1.
- beta-Alanopine + Water + Nicotinamide adenine dinucleotide ⇌ beta-alanine + proton + Nicotinamide adenine dinucleotide - reduced + Pyruvate in the cytosol. N-(D-1-carboxyethyl)-beta-alanine:NAD+ oxidoreductase(beta-alanine-forming), encoded by WP_000624375.1 or EUJG_RS10240 or EUJG_RS05880.
- Water + N-Acetyl-beta-alanine ⇌ Acetate + beta-alanine in the cytosol. N-Acetyl-beta-alanine amidohydrolase, encoded by WP_000271147.1 or WP_001307408.1 or EUJG_RS02880.
- beta-Alanyl-CoA ⇌ proton + Ammonium + acryloyl-CoA(4-) in the cytosol. beta-Alanyl-CoA cmmonia-lyase, encoded by WP_001230081.1 or EUJG_RS08500.
- beta-Aminopropion aldehyde + Water + Nicotinamide adenine dinucleotide → beta-alanine + 2 proton + Nicotinamide adenine dinucleotide - reduced in the cytosol. Beta-Aminopropion Aldehyde:NAD+ Oxidoreductase, encoded by (WP_000115944.1 or WP_000183978.1 or WP_000153502.1 or WP_001075711.1) or EUJG_RS22705.

Genes: WP_000153502.1, WP_001075711.1, WP_000115944.1, WP_000183978.1, EUJG_RS22580, EUJG_RS11555, WP_001289162.1, WP_000799956.1, EUJG_RS22705, 1068616.3.4195.peg, WP_001230081.1, EUJG_RS08500, WP_000444561.1, WP_000624375.1, EUJG_RS10240, EUJG_RS05880, WP_000271147.1, WP_001307408.1, EUJG_RS02880

Subsystem: Beta-alanine metabolism